A KEGG organism pathway
Organism: Bacillus sp. A260 (Prokaryotes > Bacteria > Bacilli > Bacillus)
Projected from a reference pathway through KEGG orthologs, so not all of it need apply to this organism.
Only part of this genome's gene assignments is listed here.

Genes:
rplJ (GD442_00615): large subunit ribosomal protein L10 [K02864]
rplK (GD442_00605): large subunit ribosomal protein L11 [K02867]
rplN (GD442_00720): large subunit ribosomal protein L14 [K02874]
rplO (GD442_00765): large subunit ribosomal protein L15 [K02876]
rplP (GD442_00705): large subunit ribosomal protein L16 [K02878]
rplR (GD442_00750): large subunit ribosomal protein L18 [K02881]
rplT (GD442_22445): large subunit ribosomal protein L20 [K02887]
rplU (GD442_21790): large subunit ribosomal protein L21 [K02888]
rplW (GD442_00680): large subunit ribosomal protein L23 [K02892]
rplX (GD442_00725): large subunit ribosomal protein L24 [K02895]
rpmB (GD442_18555): large subunit ribosomal protein L28 [K02902]
rpmC (GD442_00710): large subunit ribosomal protein L29 [K02904]
rplC (GD442_00670): large subunit ribosomal protein L3 [K02906]
rpmD (GD442_00760): large subunit ribosomal protein L30 [K02907]
rpmG (GD442_00590): large subunit ribosomal protein L33 [K02913]
rpmG (GD442_20925): large subunit ribosomal protein L33 [K02913]
rpmG (GD442_21300): large subunit ribosomal protein L33 [K02913]
rpmH (GD442_26810): large subunit ribosomal protein L34 [K02914]
rpmJ (GD442_00790): large subunit ribosomal protein L36 [K02919]
rplE (GD442_00730): large subunit ribosomal protein L5 [K02931]
rplL (GD442_00620): large subunit ribosomal protein L7/L12 [K02935]
rplI (GD442_26715): large subunit ribosomal protein L9 [K02939]
rpsA (GD442_07310): small subunit ribosomal protein S1 [K02945]
rpsL (GD442_00645): small subunit ribosomal protein S12 [K02950]
rpsM (GD442_00795): small subunit ribosomal protein S13 [K02952]
rpsN (GD442_00735): small subunit ribosomal protein S14 [K02954]
rpsP (GD442_18485): small subunit ribosomal protein S16 [K02959]
rpsQ (GD442_00715): small subunit ribosomal protein S17 [K02961]
rpsR (GD442_26730): small subunit ribosomal protein S18 [K02963]
rpsS (GD442_00690): small subunit ribosomal protein S19 [K02965]
rpsB (GD442_18400): small subunit ribosomal protein S2 [K02967]
rpsU (GD442_21135): small subunit ribosomal protein S21 [K02970]
rpsC (GD442_00700): small subunit ribosomal protein S3 [K02982]
rpsD (GD442_22855): small subunit ribosomal protein S4 [K02986]
rpsE (GD442_00755): small subunit ribosomal protein S5 [K02988]
rpsF (GD442_26740): small subunit ribosomal protein S6 [K02990]
rpsG (GD442_00650): small subunit ribosomal protein S7 [K02992]
rpsH (GD442_00740): small subunit ribosomal protein S8 [K02994]
rpsI (GD442_00840): small subunit ribosomal protein S9 [K02996]

This pathway is Ribosome - Bacillus sp. A260.
KEGG pathway baaz03010
Class: Genetic Information Processing > Translation
